One subsystem of Path2Models BMID000000140454, a genome-scale metabolic model of Bradyrhizobium japonicum (strain USDA 110): 20 reactions and 82 genes.
The model assigns no subsystems; reactions are grouped by the KEGG pathway of their KEGG reaction, so a group may be only a fragment of its pathway. Arrows are two-way because the pipeline did not curate directions.

- CoA + 3-oxohexanoyl-CoA ⇌ acetyl-CoA(4-) + butanoyl-CoA in the intracellular. butanoyl-CoA:acetyl-CoA C-butanoyltransferase (EC 2.3.1.155, 2.3.1.16, 2.3.1.9), encoded by bll0226 or bll2936 or bll3949 or bll5335 or bll6176 or bll7400 or bll7819 or blr1159 or blr2427 or blr3724 or blr3924 or blr7806.
- H(+) + NADH(2-) + 3-oxohexanoyl-CoA ⇌ (S)-3-hydroxyhexanoyl-CoA + NAD(+) in the intracellular. (S)-hydroxyhexanoyl-CoA:NAD+ oxidoreductase (EC 1.1.1.211, 1.1.1.35), encoded by bll7821 or blr1160 or blr2428.
- H2O + trans-hex-2-enoyl-CoA ⇌ (S)-3-hydroxyhexanoyl-CoA in the intracellular. (S)-Hydroxyhexanoyl-CoA hydro-lyase (EC 4.2.1.-, 4.2.1.17, 4.2.1.74), encoded by bll3036 or blr1160 or blr2428 or blr3445 or blr3956 or blr7268.
- H(+) + NADH(2-) + 3-oxooctanoyl-CoA ⇌ (S)-3-hydroxyoctanoyl-CoA + NAD(+) in the intracellular. (S)-hydroxyoctanoyl-CoA:NAD+ oxidoreductase (EC 1.1.1.211, 1.1.1.35), encoded by bll7821 or blr1160 or blr2428.
- H2O + trans-oct-2-enoyl-CoA ⇌ (S)-3-hydroxyoctanoyl-CoA in the intracellular. (S)-Hydroxyoctanoyl-CoA hydro-lyase (EC 4.2.1.17, 4.2.1.74), encoded by bll3036 or blr1160 or blr2428 or blr3445 or blr3956 or blr7268.
- H(+) + NADH(2-) + 3-oxodecanoyl-CoA ⇌ (S)-3-hydroxydecanoyl-CoA + NAD(+) in the intracellular. (S)-hydroxydecanoyl-CoA:NAD+ oxidoreductase (EC 1.1.1.211, 1.1.1.35), encoded by bll7821 or blr1160 or blr2428.
- H2O + trans-dec-2-enoyl-CoA ⇌ (S)-3-hydroxydecanoyl-CoA in the intracellular. (S)-Hydroxydecanoyl-CoA hydro-lyase (EC 4.2.1.17, 4.2.1.74), encoded by bll3036 or blr1160 or blr2428 or blr3445 or blr3956 or blr7268 or MetaCyc_GJEJ_1170_MONOMER or MetaCyc_GJEJ_2251_MONOMER or MetaCyc_GJEJ_2666_MONOMER or MetaCyc_GJEJ_2678_MONOMER or MetaCyc_GJEJ_3060_MONOMER or MetaCyc_GJEJ_5001_MONOMER or MetaCyc_GJEJ_6412_MONOMER or MetaCyc_GJEJ_8012_MONOMER or MetaCyc_GJEJ_116_MONOMER or MetaCyc_GJEJ_141_MONOMER or MetaCyc_GJEJ_144_MONOMER or MetaCyc_GJEJ_556_MONOMER or MetaCyc_GJEJ_1089_MONOMER or MetaCyc_GJEJ_2807_MONOMER or MetaCyc_GJEJ_2854_MONOMER or MetaCyc_GJEJ_2967_MONOMER or MetaCyc_GJEJ_2970_MONOMER or MetaCyc_GJEJ_2974_MONOMER or MetaCyc_GJEJ_2976_MONOMER or MetaCyc_GJEJ_3469_MONOMER or MetaCyc_GJEJ_3975_MONOMER or MetaCyc_GJEJ_3981_MONOMER or MetaCyc_GJEJ_4395_MONOMER or MetaCyc_GJEJ_5649_MONOMER or MetaCyc_GJEJ_6083_MONOMER or MetaCyc_GJEJ_6090_MONOMER or MetaCyc_GJEJ_6128_MONOMER or MetaCyc_GJEJ_6310_MONOMER or MetaCyc_GJEJ_7321_MONOMER or MetaCyc_GJEJ_7859_MONOMER or MetaCyc_GJEJ_7900_MONOMER or MetaCyc_GJEJ_7958_MONOMER.
- H(+) + NADH(2-) + 3-oxolauroyl-CoA ⇌ (S)-3-hydroxylauroyl-CoA + NAD(+) in the intracellular. (S)-3-hydroxydodecanoyl-CoA:NAD+ oxidoreductase (EC 1.1.1.211, 1.1.1.35), encoded by bll7821 or blr1160 or blr2428.
- H2O + trans-dodec-2-enoyl-CoA(4-) ⇌ (S)-3-hydroxylauroyl-CoA in the intracellular. (S)-3-Hydroxydodecanoyl-CoA hydro-lyase (EC 4.2.1.17, 4.2.1.74), encoded by bll3036 or blr1160 or blr2428 or blr3445 or blr3956 or blr7268.
- H(+) + NADH(2-) + 3-oxotetradecanoyl-CoA ⇌ (S)-3-hydroxytetradecanoyl-CoA + NAD(+) in the intracellular. (S)-3-Hydroxytetradecanoyl-CoA:NAD+ oxidoreductase (EC 1.1.1.211, 1.1.1.35), encoded by bll7821 or blr1160 or blr2428.
- H2O + trans-tetradec-2-enoyl-CoA ⇌ (S)-3-hydroxytetradecanoyl-CoA in the intracellular. (S)-3-Hydroxytetradecanoyl-CoA hydro-lyase (EC 4.2.1.17, 4.2.1.74), encoded by bll3036 or blr1160 or blr2428 or blr3445 or blr3956 or blr7268.
- H(+) + NADH(2-) + 3-oxopalmitoyl-CoA(4-) ⇌ NAD(+) + (S)-3-hydroxypalmitoyl-CoA in the intracellular. (S)-3-Hydroxyhexadecanoyl-CoA:NAD+ oxidoreductase (EC 1.1.1.211, 1.1.1.35), encoded by bll7821 or blr1160 or blr2428.
- H2O + (E)-hexadec-2-enoyl-CoA ⇌ (S)-3-hydroxypalmitoyl-CoA in the intracellular. (S)-3-Hydroxyhexadecanoyl-CoA hydro-lyase (EC 4.2.1.17, 4.2.1.74), encoded by bll3036 or blr1160 or blr2428 or blr3445 or blr3956 or blr7268.
- H(+) + (E)-hexadec-2-enoyl-CoA + NADPH ⇌ NADP(+) + palmitoyl-CoA in the intracellular. hexadecanoyl-CoA:NADP+ trans-2-oxidoreductase (EC 1.3.1.38, 1.3.1.8), encoded by bll0958 or bll2940 or bll6283 or bll6363 or bll6377 or bll6791 or blr0119 or blr0120 or blr0138 or blr0981 or blr2426 or blr2947 or blr2989 or blr3304 or blr3437 or blr7270.
- H(+) + NADPH + trans-tetradec-2-enoyl-CoA ⇌ myristoyl-CoA(4-) + NADP(+) in the intracellular. trans-Tetradec-2-enoyl-CoA reductase (EC 1.3.1.38, 1.3.1.8), encoded by bll0958 or bll2940 or bll6283 or bll6363 or bll6377 or bll6791 or blr0119 or blr0120 or blr0138 or blr0981 or blr2426 or blr2947 or blr2989 or blr3304 or blr3437 or blr7270.
- H(+) + NADPH + trans-dodec-2-enoyl-CoA(4-) ⇌ lauroyl-CoA(4-) + NADP(+) in the intracellular. trans-Dodec-2-enoyl-CoA reductase (EC 1.3.1.38, 1.3.1.8), encoded by bll0958 or bll2940 or bll6283 or bll6363 or bll6377 or bll6791 or blr0119 or blr0120 or blr0138 or blr0981 or blr2426 or blr2947 or blr2989 or blr3304 or blr3437 or blr7270.
- H(+) + trans-dec-2-enoyl-CoA + NADPH ⇌ decanoyl-CoA + NADP(+) in the intracellular. trans-Dec-2-enoyl-CoA reductase (EC 1.3.1.38, 1.3.1.8), encoded by bll0958 or bll2940 or bll6283 or bll6363 or bll6377 or bll6791 or blr0119 or blr0120 or blr0138 or blr0981 or blr2426 or blr2947 or blr2989 or blr3304 or blr3437 or blr7270.
- H(+) + NADPH + trans-oct-2-enoyl-CoA ⇌ octanoyl-CoA(4-) + NADP(+) in the intracellular. trans-Oct-2-enoyl-CoA reductase (EC 1.3.1.38, 1.3.1.8), encoded by bll0958 or bll2940 or bll6283 or bll6363 or bll6377 or bll6791 or blr0119 or blr0120 or blr0138 or blr0981 or blr2426 or blr2947 or blr2989 or blr3304 or blr3437 or blr7270.
- H(+) + NADPH + trans-hex-2-enoyl-CoA ⇌ NADP(+) + hexanoyl-CoA in the intracellular. trans-Hex-2-enoyl-CoA reductase (EC 1.3.1.38, 1.3.1.8), encoded by bll0958 or bll2940 or bll3855 or bll5455 or bll6283 or bll6363 or bll6377 or bll6791 or blr0119 or blr0120 or blr0138 or blr0981 or blr2426 or blr2947 or blr2989 or blr3304 or blr3437 or blr3448 or blr3955 or blr7270.
- H2O + palmitoyl-CoA ⇌ H(+) + palmitate + CoA in the intracellular. Palmitoyl-CoA hydrolase (EC 3.1.2.2, 3.1.2.22), encoded by blr2430 or blr0604 or bll0459 or bll0994 or bll1319 or bll7820 or bll7928 or blr1288 or blr2951 or blr5963 or blr7807.

Genes: bll0226, bll2936, bll3949, bll5335, bll6176, bll7400, bll7819, blr1159, blr2427, blr3724, blr3924, blr7806, bll7821, blr1160, blr2428, bll3036, blr3445, blr3956, blr7268, MetaCyc_GJEJ_1170_MONOMER, MetaCyc_GJEJ_2251_MONOMER, MetaCyc_GJEJ_2666_MONOMER, MetaCyc_GJEJ_2678_MONOMER, MetaCyc_GJEJ_3060_MONOMER, MetaCyc_GJEJ_5001_MONOMER, MetaCyc_GJEJ_6412_MONOMER, MetaCyc_GJEJ_8012_MONOMER, MetaCyc_GJEJ_116_MONOMER, MetaCyc_GJEJ_141_MONOMER, MetaCyc_GJEJ_144_MONOMER, MetaCyc_GJEJ_556_MONOMER, MetaCyc_GJEJ_1089_MONOMER, MetaCyc_GJEJ_2807_MONOMER, MetaCyc_GJEJ_2854_MONOMER, MetaCyc_GJEJ_2967_MONOMER, MetaCyc_GJEJ_2970_MONOMER, MetaCyc_GJEJ_2974_MONOMER, MetaCyc_GJEJ_2976_MONOMER, MetaCyc_GJEJ_3469_MONOMER, MetaCyc_GJEJ_3975_MONOMER, MetaCyc_GJEJ_3981_MONOMER, MetaCyc_GJEJ_4395_MONOMER, MetaCyc_GJEJ_5649_MONOMER, MetaCyc_GJEJ_6083_MONOMER, MetaCyc_GJEJ_6090_MONOMER, MetaCyc_GJEJ_6128_MONOMER, MetaCyc_GJEJ_6310_MONOMER, MetaCyc_GJEJ_7321_MONOMER, MetaCyc_GJEJ_7859_MONOMER, MetaCyc_GJEJ_7900_MONOMER, MetaCyc_GJEJ_7958_MONOMER, blr2430, blr0604, bll0459, bll0994, bll1319, bll7820, bll7928, blr1288, blr2951, blr5963, blr7807, bll0958, bll2940, bll6283, bll6363, bll6377, bll6791, blr0119, blr0120, blr0138, blr0981, blr2426, blr2947, blr2989, blr3304, blr3437, blr7270, bll3855, bll5455, blr3448, blr3955

Subsystem: Fatty acid elongation